Biosynthesis of ansamycins in Geobacter bemidjiensis (strain Bem / ATCC BAA-1014 / DSM 16622)
Subsystem of Path2Models BMID000000140854, a genome-scale metabolic model of Geobacter bemidjiensis (strain Bem / ATCC BAA-1014 / DSM 16622). It holds 1 reaction and 3 genes.
The model assigns no subsystems; reactions are grouped by the KEGG pathway of their KEGG reaction, so a group may be only a fragment of its pathway. Arrows are two-way because the pipeline did not curate directions.

1. sedoheptulose-7-phosphate:D-glyceraldehyde-3-phosphate glycolaldehydetransferase, EC 2.2.1.-, 2.2.1.1
   sedoheptulose 7-phosphate(2-) + 1-deoxy-1-imino-D-erythrose 4-phosphate ⇌ 3-amino-3-deoxy-D-fructose 6-phosphate + D-ribose 5-phosphate  (intracellular)
   Genes: Gbem_0279 or Gbem_0280 or Gbem_1379

Genes: Gbem_0279, Gbem_0280, Gbem_1379